Oxidoreduction of electron transfer metabolites in an organism or community that the file does not name
Subsystem of NL_bin_38_pep (JianfengLiu1/Biohydrogen_GEMs_iMeta), a genome-scale metabolic model of an organism or community that the file does not name. It holds 3 reactions and 4 genes.
The model file names no subsystems; reactions are grouped by the subsystem or pathway that their identifiers have in BiGG, VMH, KEGG or MetaCyc, so a group may be only a fragment of its pathway.

1. FNRR3
   Oxidized ferredoxin + Hydrogen -> Reduced ferredoxin + 2 H+  (cytosol)
   Genes: NL_bin_38_GM000776

2. NADH dehydrogenase (ubiquinone-8 & 3.5 protons), EC 1.6.5.3
   4.5 H+ [cytosol] + NADH [cytosol] + Ubiquinone-8 [cytosol] -> 3.5 H+ [extracellular space] + NAD+ [cytosol] + Ubiquinol-8 [cytosol]
   Genes: NL_bin_38_GM001491 and NL_bin_38_GM001492 and NL_bin_38_GM001493

3. Succinyl-coA reductase (NADPH), EC 1.2.1.76
   H+ + NADPH + Succinyl-CoA <-> CoA + NADP+ + Succinic semialdehyde  (cytosol)